AGORA2 Actinomyces meyeri DSM 20733: Pentose and glucuronate interconversions
Organism: Actinomyces meyeri DSM 20733
6 reactions and 7 genes.

reaction | equation | compartment | EC | gene rule | PMID
ABTOXy: L-arabinitol:NADP oxidoreductase | L-arabinitol + NADP+ <=> L-arabinose + H+ + NADPH | cytosol | 1.1.1.21 | BLT68_RS06510 or BLT68_RS06440 | -
MANAO: Mannonate oxidoreductase | D-Mannonate + NAD+ <=> D-Fructuronate + H+ + NADH | cytosol | 1.1.1.57 | BLT68_RS00095 | -
MNNH: D-mannonate hydrolyase | D-Mannonate => 2-Dehydro-3-deoxy-D-gluconate + H2O | cytosol | 4.2.1.8 | BLT68_RS00090 | -
DDGLK: 2-dehydro-3-deoxygluconokinase | 2-Dehydro-3-deoxy-D-gluconate + ATP => 2-Dehydro-3-deoxy-D-gluconate 6-phosphate + ADP + H+ | cytosol | 2.7.1.178, 2.7.1.45 | BLT68_RS00110 | -
RMK2: Rhamnulokinase | ATP + L-xylulose <=> ADP + H+ + L-Xylulose 1-phosphate | cytosol | 2.7.1.5 | BLT68_RS07360 | -
XYLI1: xylose isomerase | aldehydo-D-xylose <=> D-xylulose | cytosol | 5.3.1.5 | BLT68_RS00030 | -